C_beijerinckii_13821 (DriesClose/Validation-PaRMMoSaHN): UTP and CTP de novo biosynthesis
Organism: an organism or community that the file does not name
17 reactions and 4 genes.

reaction | equation | compartment | EC | gene rule | PMID
rxn00107_c0: ATP:2'-deoxy-5-hydroxymethylcytidine-5'-diphosphate phosphotransferase | ATP + 2'-Deoxy-5-hydroxymethylcytidine-5'-diphosphate ⇌ ADP + 2'-Deoxy-5-hydroxymethylcytidine-5'-triphosphate | cytosol | 2.7.4.6 | EGBHEG_10225 | -
rxn00117_c0: ATP:UDP phosphotransferase | ATP + UDP ⇌ ADP + UTP | cytosol | 2.7.4.6 | EGBHEG_10225 | -
rxn00410_c0: UTP:ammonia ligase(ADP-forming) | NH3 + ATP + UTP → Phosphate + 2 H+ + ADP + CTP | cytosol | 6.3.4.2 | EGBHEG_24660 | -
rxn00409_c0: ATP:CDP phosphotransferase | ATP + CDP ⇌ ADP + CTP | cytosol | 2.7.4.6 | EGBHEG_10225 | -
rxn00412_c0: UTP:L-glutamine amido-ligase (ADP-forming) | H2O + ATP + L-Glutamine + UTP → Phosphate + 2 H+ + ADP + L-Glutamate + CTP | cytosol | 6.3.4.2 | EGBHEG_24660 | -
rxn00119_c0: ATP:UMP phosphotransferase | H+ + ATP + UMP ⇌ ADP + UDP | cytosol | 2.7.4.22, 2.7.4.14, 2.7.4.5 | EGBHEG_19620 | -
rxn00237_c0: ATP:GDP phosphotransferase | ATP + GDP ⇌ ADP + GTP | cytosol | 2.7.4.6 | EGBHEG_10225 | -
rxn00238_c0: ATP:nucleoside-diphosphate phosphotransferase | ATP + NDP ⇌ ADP + NTP | cytosol | 2.7.4.6 | EGBHEG_10225 | -
rxn00364_c0: ATP:CMP phosphotransferase | H+ + ATP + CMP → ADP + CDP | cytosol | 2.7.4.22, 2.7.4.14, 2.7.4.5 | EGBHEG_03945 or EGBHEG_19620 | -
rxn00515_c0: ATP:IDP phosphotransferase | ATP + IDP ⇌ ADP + ITP | cytosol | 2.7.4.6 | EGBHEG_10225 | -
rxn00839_c0: ATP:dADP phosphotransferase | ATP + dADP ⇌ ADP + dATP | cytosol | 2.7.4.6 | EGBHEG_10225 | -
rxn01219_c0: ATP:dCMP phosphotransferase | H+ + ATP + dCMP ⇌ ADP + dCDP | cytosol | 2.7.4.22, 2.7.4.14, 2.7.4.5 | EGBHEG_03945 or EGBHEG_19620 | -
rxn01673_c0: ATP:dCDP phosphotransferase | ATP + dCDP ⇌ ADP + dCTP | cytosol | 2.7.4.6 | EGBHEG_10225 | -
rxn01353_c0: ATP:dGDP phosphotransferase | ATP + dGDP ⇌ ADP + dGTP | cytosol | 2.7.4.6 | EGBHEG_10225 | -
rxn01512_c0: ATP:dTDP phosphotransferase | ATP + dTDP ⇌ ADP + TTP | cytosol | 2.7.4.6 | EGBHEG_10225 | -
rxn01678_c0: ATP:dUDP phosphotransferase | ATP + dUDP ⇌ ADP + dUTP | cytosol | 2.7.4.6 | EGBHEG_10225 | -
rxn02517_c0: ATP:dIDP phosphotransferase | ATP + dIDP ⇌ ADP + dITP | cytosol | 2.7.4.6 | EGBHEG_10225 | -

Genes: EGBHEG_10225, EGBHEG_19620, EGBHEG_03945, EGBHEG_24660